One subsystem of Path2Models BMID000000140252, a genome-scale metabolic model of Syntrophobacter fumaroxidans (strain DSM 10017 / MPOB): 31 reactions and 109 genes.
The model assigns no subsystems; reactions are grouped by the KEGG pathway of their KEGG reaction, so a group may be only a fragment of its pathway. Arrows are two-way because the pipeline did not curate directions.

1. D-fructose-1,6-bisphosphate D-glyceraldehyde-3-phosphate-lyase (glycerone-phosphate-forming), EC 4.1.2.13
   D-fructofuranose 1,6-bisphosphate(4-) <=> D-glyceraldehyde 3-phosphate + glycerone phosphate  (intracellular)
   Genes: Sfum_1469 or Sfum_3085 or MetaCyc_GH6P_2505_MONOMER or MetaCyc_GH6P_1499_MONOMER

2. ATP:D-fructose-6-phosphate 1-phosphotransferase, EC 2.7.1.11
   H(+) + D-fructofuranose 1,6-bisphosphate(4-) + ADP <=> ATP + beta-D-fructofuranose 6-phosphate(2-)  (intracellular)
   Genes: Sfum_2958 or Sfum_3671 or MetaCyc_GH6P_3728_MONOMER

3. D-Fructose-1,6-bisphosphate 1-phosphohydrolase, EC 3.1.3.11
   H2O + D-fructofuranose 1,6-bisphosphate(4-) <=> beta-D-fructofuranose 6-phosphate(2-) + phosphate  (intracellular)
   Genes: Sfum_2958 or Sfum_3671 or MetaCyc_GH6P_1274_MONOMER

4. 3-Phosphoserine:2-oxoglutarate aminotransferase, EC 2.6.1.52
   2-oxoglutarate + O-phospho-L-serine <=> 3-phospho-hydroxypyruvate + L-glutamate  (intracellular)
   Genes: Sfum_2083 or MetaCyc_GH6P_2121_MONOMER

5. 3-Phospho-D-glycerate:NAD+ 2-oxidoreductase, EC 1.1.1.95
   H(+) + NADH(2-) + 3-phospho-hydroxypyruvate <=> 3-phospho-D-glycerate + NAD(+)  (intracellular)
   Genes: Sfum_3136 or Sfum_3649 or MetaCyc_GH6P_3153_MONOMER or MetaCyc_GH6P_3705_MONOMER

6. 2-Phospho-D-glycerate 2,3-phosphomutase, EC 5.4.2.1, 5.4.2.4
   3-phospho-D-glycerate <=> 2-phospho-D-glycerate  (intracellular)
   Genes: Sfum_0238 or Sfum_1217 or Sfum_1317 or Sfum_1477 or Sfum_2410 or MetaCyc_GH6P_244_MONOMER or MetaCyc_GH6P_1507_MONOMER or MetaCyc_GH6P_1244_MONOMER or MetaCyc_GH6P_2449_MONOMER

7. 2-phospho-D-glycerate hydro-lyase (phosphoenolpyruvate-forming), EC 4.2.1.11
   H2O + phosphoenolpyruvate <=> 2-phospho-D-glycerate  (intracellular)
   Genes: Sfum_0078 or MetaCyc_GH6P_79_MONOMER

8. (S)-malate:NAD+ oxidoreductase, EC 1.1.1.299, 1.1.1.37, 1.1.1.38
   H(+) + NADH(2-) + oxaloacetate <=> NAD(+) + (S)-malate  (intracellular)
   Genes: Sfum_0460 or MetaCyc_GH6P_468_MONOMER

9. D-Glycerate:NAD+ 2-oxidoreductase, EC 1.1.1.26, 1.1.1.29, 1.1.1.79, 1.1.1.81
   H(+) + NADH(2-) + 3-hydroxypyruvate <=> D-glycerate + NAD(+)  (intracellular)
   Genes: Sfum_3915 or Sfum_3914

10. Formate:NAD+ oxidoreductase, EC 1.2.1.2
   formate + NAD(+) <=> NADH(2-) + CO(2)  (intracellular)
   Genes: Sfum_0035 or Sfum_0036 or Sfum_0037 or Sfum_0822 or Sfum_1273 or Sfum_1274 or Sfum_1275 or Sfum_2706 or Sfum_3509 or Sfum_3510 or Sfum_3511 or MetaCyc_GH6P_38_MONOMER or MetaCyc_GH6P_1304_MONOMER or MetaCyc_GH6P_2754_MONOMER or MetaCyc_GH6P_3565_MONOMER or MetaCyc_GH6P_3566_MONOMER or MetaCyc_GH6P_3567_MONOMER or MetaCyc_GH6P_36_MONOMER or MetaCyc_GH6P_37_MONOMER or MetaCyc_GH6P_841_MONOMER or MetaCyc_GH6P_1303_MONOMER

11. pyruvate:ferredoxin 2-oxidoreductase (CoA-acetylating), EC 1.2.7.-, 1.2.7.1
   H(+) + CO(2) + reduced ferredoxin + acetyl-CoA(4-) <=> CoA + oxidized ferredoxin + pyruvate  (intracellular)
   Genes: Sfum_0114 or Sfum_0115 or Sfum_0543 or Sfum_0544 or Sfum_2792 or Sfum_2793 or Sfum_2794 or Sfum_2795 or Sfum_0448 or Sfum_0449 or Sfum_2645 or Sfum_2646 or Sfum_2647 or Sfum_2648 or Sfum_3549 or MetaCyc_GH6P_305_MONOMER or MetaCyc_GH6P_553_MONOMER or MetaCyc_GH6P_1195_MONOMER or MetaCyc_GH6P_2843_MONOMER or MetaCyc_GH6P_3193_MONOMER or MetaCyc_GH6P_4135_MONOMER or MetaCyc_GH6P_119_MONOMER or MetaCyc_GH6P_552_MONOMER or MetaCyc_GH6P_2842_MONOMER

12. carbon-monoxide,water:ferredoxin oxidoreductase, EC 1.2.7.4
   CO(2) + reduced ferredoxin <=> oxidized ferredoxin + H2O + carbon monoxide(1+)  (intracellular)
   Genes: Sfum_2565

13. carbon monoxide dehydrogenase/acetyl-CoA synthase (CODH/ACS), EC 1.2.7.4, 1.2.99.2, 2.1.1.245, 2.3.1.-, 2.3.1.169
   H(+) + acetyl-CoA(4-) + 5,6,7,8-tetrahydromethanopterin(3-) <=> CoA + 5-methyl-5,6,7,8-tetrahydromethanopterin + carbon monoxide(1+)  (intracellular)
   Genes: Sfum_2011 or Sfum_2564 or Sfum_2566 or Sfum_2567 or Sfum_2875 or Sfum_2565

14. ATP:pyruvate,water phosphotransferase, EC 2.7.9.2
   H2O + pyruvate + ATP <=> 2 H(+) + AMP + phosphoenolpyruvate + phosphate  (intracellular)
   Genes: Sfum_0630 or Sfum_0634 or Sfum_0649 or Sfum_2666 or Sfum_1475 or Sfum_2959 or MetaCyc_GH6P_3318_MONOMER or MetaCyc_GH6P_640_MONOMER or MetaCyc_GH6P_644_MONOMER or MetaCyc_GH6P_659_MONOMER or MetaCyc_GH6P_2714_MONOMER

15. phosphate:oxaloacetate carboxy-lyase (adding phosphate;phosphoenolpyruvate-forming), EC 4.1.1.31
   H(+) + oxaloacetate + phosphate <=> CO(2) + H2O + phosphoenolpyruvate  (intracellular)
   Genes: Sfum_0901

16. Formylmethanofuran:(acceptor) oxidoreductase, EC 1.2.99.5
   4 H(+) + methanofuranate(4-) + CO(2) + AH2 <=> N-formylmethanofuran(5-) + H2O + an oxidized electron acceptor  (intracellular)
   Genes: Sfum_3700 or MetaCyc_GH6P_3757_MONOMER

17. R08060, EC 1.2.99.5
   N-formylmethanofuran(5-) + H2O <=> methanofuranate(4-) + formate  (intracellular)
   Genes: Sfum_3700

18. formate:NADP+ oxidoreductase, EC 1.2.1.2, 1.2.1.43
   formate + NADP(+) <=> CO(2) + NADPH  (intracellular)
   Genes: Sfum_0035 or Sfum_0036 or Sfum_0037 or Sfum_0822 or Sfum_1273 or Sfum_1274 or Sfum_1275 or Sfum_2706 or Sfum_3509 or Sfum_3510 or Sfum_3511 or MetaCyc_GH6P_38_MONOMER or MetaCyc_GH6P_1304_MONOMER or MetaCyc_GH6P_2754_MONOMER or MetaCyc_GH6P_3565_MONOMER or MetaCyc_GH6P_3566_MONOMER or MetaCyc_GH6P_3567_MONOMER

19. methanol:NAD+ oxidoreductase, EC 1.1.1.244
   H(+) + NADH(2-) + formaldehyde <=> methanol + NAD(+)  (intracellular)
   Genes: Sfum_1721

20. Methanol:oxygen oxidereductase, EC 1.1.3.13
   hydrogen peroxide + formaldehyde <=> methanol + dioxygen  (intracellular)
   Genes: Sfum_1721

21. methanol:ferricytochrome-c oxidoreductase, EC 1.1.2.7
   2 H(+) + 2 ferrocytochrome c + formaldehyde <=> methanol + 2 ferricytochrome c  (intracellular)
   Genes: Sfum_1721

22. acetyl-CoA:phosphate acetyltransferase, EC 2.3.1.8
   CoA + acetyl phosphate(2-) <=> acetyl-CoA(4-) + phosphate  (intracellular)
   Genes: Sfum_1472 or MetaCyc_GH6P_1502_MONOMER

23. Acetate:CoA ligase (AMP-forming), EC 6.2.1.1
   diphosphate(3-) + AMP + acetyl-CoA(4-) <=> CoA + acetate + ATP  (intracellular)
   Genes: Sfum_0745 or Sfum_3454 or MetaCyc_GH6P_762_MONOMER or MetaCyc_GH6P_3510_MONOMER

24. ATP:acetate phosphotransferase, EC 2.7.2.1, 2.7.2.15
   acetyl phosphate(2-) + ADP <=> acetate + ATP  (intracellular)
   Genes: Sfum_1473 or MetaCyc_GH6P_1503_MONOMER

25. Hydrogen:Coenzyme F420 oxidoreductase, EC 1.12.98.1
   H(+) + reduced coenzyme F420 <=> H(+) + coenzyme gamma-F420-2(4-) + H2  (intracellular)
   Genes: Sfum_2220 or Sfum_3530

26. Coenzyme B:coenzyme M:methanophenazine oxidoreductase, EC 1.8.98.1
   methanophenazine + coenzyme M + Coenzyme B <=> CoM-S-S-CoB(4-) + dihydromethanophenazine  (intracellular)
   Genes: Sfum_0819 or Sfum_0820

27. O-phospho-L-serine phosphohydrolase, EC 3.1.3.2, 3.1.3.26, 3.1.3.3, 3.1.3.8
   H2O + O-phospho-L-serine <=> L-serine + phosphate  (intracellular)

28. 5,10-Methylenetetrahydrofolate:glycine hydroxymethyltransferase, EC 2.1.2.1
   (6R)-5,10-methylenetetrahydrofolate + H2O + glycine <=> L-serine + (6S)-5,6,7,8-tetrahydrofolate  (intracellular)
   Genes: Sfum_1377 or MetaCyc_GH6P_1406_MONOMER

29. 5,10-methylenetetrahydromethanopterin:glycine hydroxymethyltransferase, EC 2.1.2.-, 2.1.2.1
   H2O + glycine + 5,10-methylenetetrahydromethanopterin(3-) <=> L-serine + 5,6,7,8-tetrahydromethanopterin(3-)  (intracellular)
   Genes: Sfum_1377

30. L-Serine:glyoxylate aminotransferase, EC 2.6.1.45
   L-serine + glyoxylate <=> glycine + 3-hydroxypyruvate  (intracellular)
   Genes: Sfum_1377

31. S-(hydroxymethyl)glutathione synthase, EC 4.4.1.22
   formaldehyde + glutathione <=> S-(hydroxymethyl)glutathione(1-)  (intracellular)

Subsystem: Methane metabolism